Carotenoid biosynthesis in Burkholderia cenocepacia (strain MC0-3)
Subsystem of Path2Models BMID000000141051, a genome-scale metabolic model of Burkholderia cenocepacia (strain MC0-3). It holds 5 reactions and 7 genes.
The model assigns no subsystems; reactions are grouped by the KEGG pathway of their KEGG reaction, so a group may be only a fragment of its pathway. Arrows are two-way because the pipeline did not curate directions.

- 2 Geranylgeranyl diphosphate <-> diphosphate(3-) + (1R,2R,3R)-prephytoene diphosphate in the intracellular. Geranylgeranyl-diphosphate:geranylgeranyl-diphosphate geranylgeranyltransferase (EC 2.5.1.32, 2.5.1.99), encoded by Bcenmc03_1958 or Bcenmc03_4554.
- diphosphate(3-) + 15-cis-phytoene <-> (1R,2R,3R)-prephytoene diphosphate in the intracellular. prephytoene diphosphate:geranylgeranyl-diphosphate geranylgeranyltransferase (EC 2.5.1.32), encoded by Bcenmc03_1958 or Bcenmc03_4554 or MetaCyc_GHD9_3331_MONOMER.
- diphosphate(3-) + all-trans-phytoene <-> (1R,2R,3R)-prephytoene diphosphate in the intracellular. prephytoene diphosphate:geranylgeranyl-diphosphate geranylgeranyltransferase (EC 2.5.1.32, 2.5.1.99), encoded by Bcenmc03_1958 or Bcenmc03_4554 or MetaCyc_GHD9_3331_MONOMER.
- 2 Farnesyl diphosphate <-> diphosphate(3-) + presqualene diphosphate in the intracellular. farnesyl-diphosphate:farnesyl-diphosphate farnesyltransferase (EC 2.5.1.-, 2.5.1.103, 2.5.1.21, 2.5.1.96), encoded by Bcenmc03_3255 or MetaCyc_GHD9_3331_MONOMER or MetaCyc_GHD9_4632_MONOMER or MetaCyc_GHD9_2009_MONOMER.
- dioxygen + torulene <-> 3-methylbut-2-enal + 4'-apo-beta-carotenal in the intracellular. torulene:oxygen 4',5'-oxidoreductase (bond-cleaving) (EC 1.13.11.59), encoded by MetaCyc_GHD9_287_MONOMER.